Reactions with no subsystem in Escherichia coli str. K-12 substr. MG1655 (part 16 of 33)
Subsystem of iML1515_TGECKO (SchubertP/DeleteriousGenes), a genome-scale metabolic model of Escherichia coli str. K-12 substr. MG1655. It holds 7020 reactions and 1496 genes.

2727. transformed Gibbs energy of reaction for ULA4Ntppi
   ∆rG' for R_ULA4Ntppi <-> ∆rG' forward coupling for R_ULA4Ntppi  (cytosol)

2728. forward use variable for HEPT1
   1000 flux forward coupling for R_HEPT1 -> 1000 ∆rG' forward coupling for R_HEPT1  (cytosol)

2729. transformed Gibbs energy of reaction for HEPT1
   ∆rG' for R_HEPT1 <-> ∆rG' forward coupling for R_HEPT1  (cytosol)

2730. reverse use variable for FALDtex
   1000 flux reverse coupling for R_FALDtex -> 1000 ∆rG' reverse coupling for R_FALDtex + simultaneous use for R_FALDtex  (cytosol)

2731. transformed Gibbs energy of reaction for FALDtex
   ∆rG' for R_FALDtex + ∆rG' reverse coupling for R_FALDtex <-> ∆rG' forward coupling for R_FALDtex  (cytosol)

2732. forward use variable for FALDtex
   1000 flux forward coupling for R_FALDtex -> 1000 ∆rG' forward coupling for R_FALDtex + simultaneous use for R_FALDtex  (cytosol)

2733. forward use variable for MCITD
   1000 flux forward coupling for R_MCITD -> 1000 ∆rG' forward coupling for R_MCITD  (cytosol)

2734. transformed Gibbs energy of reaction for MCITD
   ∆rG' for R_MCITD <-> ∆rG' forward coupling for R_MCITD  (cytosol)

2735. reverse use variable for GLCATr
   1000 flux reverse coupling for R_GLCATr -> 1000 ∆rG' reverse coupling for R_GLCATr + simultaneous use for R_GLCATr  (cytosol)

2736. transformed Gibbs energy of reaction for GLCATr
   ∆rG' for R_GLCATr + ∆rG' reverse coupling for R_GLCATr <-> ∆rG' forward coupling for R_GLCATr  (cytosol)

2737. forward use variable for GLCATr
   1000 flux forward coupling for R_GLCATr -> 1000 ∆rG' forward coupling for R_GLCATr + simultaneous use for R_GLCATr  (cytosol)

2738. forward use variable for ALR2
   1000 flux forward coupling for R_ALR2 -> 1000 ∆rG' forward coupling for R_ALR2  (cytosol)

2739. transformed Gibbs energy of reaction for ALR2
   ∆rG' for R_ALR2 <-> ∆rG' forward coupling for R_ALR2  (cytosol)

2740. forward use variable for AMALT2
   1000 flux forward coupling for R_AMALT2 -> 1000 ∆rG' forward coupling for R_AMALT2  (cytosol)

2741. transformed Gibbs energy of reaction for AMALT2
   ∆rG' for R_AMALT2 <-> ∆rG' forward coupling for R_AMALT2  (cytosol)

2742. reverse use variable for MLTP1
   1000 flux reverse coupling for R_MLTP1 -> 1000 ∆rG' reverse coupling for R_MLTP1 + simultaneous use for R_MLTP1  (cytosol)

2743. transformed Gibbs energy of reaction for MLTP1
   ∆rG' for R_MLTP1 + ∆rG' reverse coupling for R_MLTP1 <-> ∆rG' forward coupling for R_MLTP1  (cytosol)

2744. forward use variable for MLTP1
   1000 flux forward coupling for R_MLTP1 -> 1000 ∆rG' forward coupling for R_MLTP1 + simultaneous use for R_MLTP1  (cytosol)

2745. forward use variable for HEPT2
   1000 flux forward coupling for R_HEPT2 -> 1000 ∆rG' forward coupling for R_HEPT2  (cytosol)

2746. transformed Gibbs energy of reaction for HEPT2
   ∆rG' for R_HEPT2 <-> ∆rG' forward coupling for R_HEPT2  (cytosol)

2747. reverse use variable for ALAALAr
   1000 flux reverse coupling for R_ALAALAr -> 1000 ∆rG' reverse coupling for R_ALAALAr + simultaneous use for R_ALAALAr  (cytosol)

2748. transformed Gibbs energy of reaction for ALAALAr
   ∆rG' for R_ALAALAr + ∆rG' reverse coupling for R_ALAALAr <-> ∆rG' forward coupling for R_ALAALAr  (cytosol)

2749. forward use variable for ALAALAr
   1000 flux forward coupling for R_ALAALAr -> 1000 ∆rG' forward coupling for R_ALAALAr + simultaneous use for R_ALAALAr  (cytosol)

2750. reverse use variable for CYSDtex
   1000 flux reverse coupling for R_CYSDtex -> 1000 ∆rG' reverse coupling for R_CYSDtex + simultaneous use for R_CYSDtex  (cytosol)

2751. transformed Gibbs energy of reaction for CYSDtex
   ∆rG' for R_CYSDtex + ∆rG' reverse coupling for R_CYSDtex <-> ∆rG' forward coupling for R_CYSDtex  (cytosol)

2752. forward use variable for CYSDtex
   1000 flux forward coupling for R_CYSDtex -> 1000 ∆rG' forward coupling for R_CYSDtex + simultaneous use for R_CYSDtex  (cytosol)

2753. forward use variable for CYSDabcpp
   1000 flux forward coupling for R_CYSDabcpp -> 1000 ∆rG' forward coupling for R_CYSDabcpp  (cytosol)

2754. transformed Gibbs energy of reaction for CYSDabcpp
   ∆rG' for R_CYSDabcpp <-> ∆rG' forward coupling for R_CYSDabcpp  (cytosol)

2755. forward use variable for HXAND
   1000 flux forward coupling for R_HXAND -> 1000 ∆rG' forward coupling for R_HXAND  (cytosol)

2756. transformed Gibbs energy of reaction for HXAND
   ∆rG' for R_HXAND <-> ∆rG' forward coupling for R_HXAND  (cytosol)

2757. reverse use variable for GMPtex
   1000 flux reverse coupling for R_GMPtex -> 1000 ∆rG' reverse coupling for R_GMPtex + simultaneous use for R_GMPtex  (cytosol)

2758. transformed Gibbs energy of reaction for GMPtex
   ∆rG' for R_GMPtex + ∆rG' reverse coupling for R_GMPtex <-> ∆rG' forward coupling for R_GMPtex  (cytosol)

2759. forward use variable for GMPtex
   1000 flux forward coupling for R_GMPtex -> 1000 ∆rG' forward coupling for R_GMPtex + simultaneous use for R_GMPtex  (cytosol)

2760. reverse use variable for IMPtex
   1000 flux reverse coupling for R_IMPtex -> 1000 ∆rG' reverse coupling for R_IMPtex + simultaneous use for R_IMPtex  (cytosol)

2761. transformed Gibbs energy of reaction for IMPtex
   ∆rG' for R_IMPtex + ∆rG' reverse coupling for R_IMPtex <-> ∆rG' forward coupling for R_IMPtex  (cytosol)

2762. forward use variable for IMPtex
   1000 flux forward coupling for R_IMPtex -> 1000 ∆rG' forward coupling for R_IMPtex + simultaneous use for R_IMPtex  (cytosol)

2763. reverse use variable for G3PItex
   1000 flux reverse coupling for R_G3PItex -> 1000 ∆rG' reverse coupling for R_G3PItex + simultaneous use for R_G3PItex  (cytosol)

2764. transformed Gibbs energy of reaction for G3PItex
   ∆rG' for R_G3PItex + ∆rG' reverse coupling for R_G3PItex <-> ∆rG' forward coupling for R_G3PItex  (cytosol)

2765. forward use variable for G3PItex
   1000 flux forward coupling for R_G3PItex -> 1000 ∆rG' forward coupling for R_G3PItex + simultaneous use for R_G3PItex  (cytosol)

2766. reverse use variable for G3PGtex
   1000 flux reverse coupling for R_G3PGtex -> 1000 ∆rG' reverse coupling for R_G3PGtex + simultaneous use for R_G3PGtex  (cytosol)

2767. transformed Gibbs energy of reaction for G3PGtex
   ∆rG' for R_G3PGtex + ∆rG' reverse coupling for R_G3PGtex <-> ∆rG' forward coupling for R_G3PGtex  (cytosol)

2768. forward use variable for G3PGtex
   1000 flux forward coupling for R_G3PGtex -> 1000 ∆rG' forward coupling for R_G3PGtex + simultaneous use for R_G3PGtex  (cytosol)

2769. reverse use variable for G3PEtex
   1000 flux reverse coupling for R_G3PEtex -> 1000 ∆rG' reverse coupling for R_G3PEtex + simultaneous use for R_G3PEtex  (cytosol)

2770. transformed Gibbs energy of reaction for G3PEtex
   ∆rG' for R_G3PEtex + ∆rG' reverse coupling for R_G3PEtex <-> ∆rG' forward coupling for R_G3PEtex  (cytosol)

2771. forward use variable for G3PEtex
   1000 flux forward coupling for R_G3PEtex -> 1000 ∆rG' forward coupling for R_G3PEtex + simultaneous use for R_G3PEtex  (cytosol)

2772. reverse use variable for G3PCtex
   1000 flux reverse coupling for R_G3PCtex -> 1000 ∆rG' reverse coupling for R_G3PCtex + simultaneous use for R_G3PCtex  (cytosol)

2773. transformed Gibbs energy of reaction for G3PCtex
   ∆rG' for R_G3PCtex + ∆rG' reverse coupling for R_G3PCtex <-> ∆rG' forward coupling for R_G3PCtex  (cytosol)

2774. forward use variable for G3PCtex
   1000 flux forward coupling for R_G3PCtex -> 1000 ∆rG' forward coupling for R_G3PCtex + simultaneous use for R_G3PCtex  (cytosol)

2775. forward use variable for MOAT3C
   1000 flux forward coupling for R_MOAT3C -> 1000 ∆rG' forward coupling for R_MOAT3C  (cytosol)

2776. transformed Gibbs energy of reaction for MOAT3C
   ∆rG' for R_MOAT3C <-> ∆rG' forward coupling for R_MOAT3C  (cytosol)

2777. reverse use variable for UMPtex
   1000 flux reverse coupling for R_UMPtex -> 1000 ∆rG' reverse coupling for R_UMPtex + simultaneous use for R_UMPtex  (cytosol)

2778. transformed Gibbs energy of reaction for UMPtex
   ∆rG' for R_UMPtex + ∆rG' reverse coupling for R_UMPtex <-> ∆rG' forward coupling for R_UMPtex  (cytosol)

2779. forward use variable for UMPtex
   1000 flux forward coupling for R_UMPtex -> 1000 ∆rG' forward coupling for R_UMPtex + simultaneous use for R_UMPtex  (cytosol)

2780. reverse use variable for G1Ptex
   1000 flux reverse coupling for R_G1Ptex -> 1000 ∆rG' reverse coupling for R_G1Ptex + simultaneous use for R_G1Ptex  (cytosol)

2781. transformed Gibbs energy of reaction for G1Ptex
   ∆rG' for R_G1Ptex + ∆rG' reverse coupling for R_G1Ptex <-> ∆rG' forward coupling for R_G1Ptex  (cytosol)

2782. forward use variable for G1Ptex
   1000 flux forward coupling for R_G1Ptex -> 1000 ∆rG' forward coupling for R_G1Ptex + simultaneous use for R_G1Ptex  (cytosol)

2783. forward use variable for ADNK1
   1000 flux forward coupling for R_ADNK1 -> 1000 ∆rG' forward coupling for R_ADNK1  (cytosol)

2784. transformed Gibbs energy of reaction for ADNK1
   ∆rG' for R_ADNK1 <-> ∆rG' forward coupling for R_ADNK1  (cytosol)

2785. reverse use variable for SKMtex
   1000 flux reverse coupling for R_SKMtex -> 1000 ∆rG' reverse coupling for R_SKMtex + simultaneous use for R_SKMtex  (cytosol)

2786. transformed Gibbs energy of reaction for SKMtex
   ∆rG' for R_SKMtex + ∆rG' reverse coupling for R_SKMtex <-> ∆rG' forward coupling for R_SKMtex  (cytosol)

2787. forward use variable for SKMtex
   1000 flux forward coupling for R_SKMtex -> 1000 ∆rG' forward coupling for R_SKMtex + simultaneous use for R_SKMtex  (cytosol)

2788. forward use variable for RHAT1
   1000 flux forward coupling for R_RHAT1 -> 1000 ∆rG' forward coupling for R_RHAT1  (cytosol)

2789. transformed Gibbs energy of reaction for RHAT1
   ∆rG' for R_RHAT1 <-> ∆rG' forward coupling for R_RHAT1  (cytosol)

2790. forward use variable for GLCabcpp
   1000 flux forward coupling for R_GLCabcpp -> 1000 ∆rG' forward coupling for R_GLCabcpp  (cytosol)

2791. transformed Gibbs energy of reaction for GLCabcpp
   ∆rG' for R_GLCabcpp <-> ∆rG' forward coupling for R_GLCabcpp  (cytosol)

2792. forward use variable for GALT1
   1000 flux forward coupling for R_GALT1 -> 1000 ∆rG' forward coupling for R_GALT1  (cytosol)

2793. transformed Gibbs energy of reaction for GALT1
   ∆rG' for R_GALT1 <-> ∆rG' forward coupling for R_GALT1  (cytosol)

2794. reverse use variable for GAL1Ptex
   1000 flux reverse coupling for R_GAL1Ptex -> 1000 ∆rG' reverse coupling for R_GAL1Ptex + simultaneous use for R_GAL1Ptex  (cytosol)

2795. transformed Gibbs energy of reaction for GAL1Ptex
   ∆rG' for R_GAL1Ptex + ∆rG' reverse coupling for R_GAL1Ptex <-> ∆rG' forward coupling for R_GAL1Ptex  (cytosol)

2796. forward use variable for GAL1Ptex
   1000 flux forward coupling for R_GAL1Ptex -> 1000 ∆rG' forward coupling for R_GAL1Ptex + simultaneous use for R_GAL1Ptex  (cytosol)

2797. forward use variable for GLCTR2
   1000 flux forward coupling for R_GLCTR2 -> 1000 ∆rG' forward coupling for R_GLCTR2  (cytosol)

2798. transformed Gibbs energy of reaction for GLCTR2
   ∆rG' for R_GLCTR2 <-> ∆rG' forward coupling for R_GLCTR2  (cytosol)

2799. forward use variable for G2PPpp
   1000 flux forward coupling for R_G2PPpp -> 1000 ∆rG' forward coupling for R_G2PPpp  (cytosol)

2800. transformed Gibbs energy of reaction for G2PPpp
   ∆rG' for R_G2PPpp <-> ∆rG' forward coupling for R_G2PPpp  (cytosol)

2801. forward use variable for UDPGPpp
   1000 flux forward coupling for R_UDPGPpp -> 1000 ∆rG' forward coupling for R_UDPGPpp  (cytosol)

2802. transformed Gibbs energy of reaction for UDPGPpp
   ∆rG' for R_UDPGPpp <-> ∆rG' forward coupling for R_UDPGPpp  (cytosol)

2803. reverse use variable for O2Stex
   1000 flux reverse coupling for R_O2Stex -> 1000 ∆rG' reverse coupling for R_O2Stex + simultaneous use for R_O2Stex  (cytosol)

2804. transformed Gibbs energy of reaction for O2Stex
   ∆rG' for R_O2Stex + ∆rG' reverse coupling for R_O2Stex <-> ∆rG' forward coupling for R_O2Stex  (cytosol)

2805. forward use variable for O2Stex
   1000 flux forward coupling for R_O2Stex -> 1000 ∆rG' forward coupling for R_O2Stex + simultaneous use for R_O2Stex  (cytosol)

2806. forward use variable for HEPK1
   1000 flux forward coupling for R_HEPK1 -> 1000 ∆rG' forward coupling for R_HEPK1  (cytosol)

2807. transformed Gibbs energy of reaction for HEPK1
   ∆rG' for R_HEPK1 <-> ∆rG' forward coupling for R_HEPK1  (cytosol)

2808. forward use variable for HEPT3
   1000 flux forward coupling for R_HEPT3 -> 1000 ∆rG' forward coupling for R_HEPT3  (cytosol)

2809. transformed Gibbs energy of reaction for HEPT3
   ∆rG' for R_HEPT3 <-> ∆rG' forward coupling for R_HEPT3  (cytosol)

2810. forward use variable for HEPK2
   1000 flux forward coupling for R_HEPK2 -> 1000 ∆rG' forward coupling for R_HEPK2  (cytosol)

2811. transformed Gibbs energy of reaction for HEPK2
   ∆rG' for R_HEPK2 <-> ∆rG' forward coupling for R_HEPK2  (cytosol)

2812. forward use variable for ALDD3y
   1000 flux forward coupling for R_ALDD3y -> 1000 ∆rG' forward coupling for R_ALDD3y  (cytosol)

2813. transformed Gibbs energy of reaction for ALDD3y
   ∆rG' for R_ALDD3y <-> ∆rG' forward coupling for R_ALDD3y  (cytosol)

2814. forward use variable for R5PP
   1000 flux forward coupling for R_R5PP -> 1000 ∆rG' forward coupling for R_R5PP  (cytosol)

2815. transformed Gibbs energy of reaction for R5PP
   ∆rG' for R_R5PP <-> ∆rG' forward coupling for R_R5PP  (cytosol)

2816. forward use variable for AGM3PH
   1000 flux forward coupling for R_AGM3PH -> 1000 ∆rG' forward coupling for R_AGM3PH  (cytosol)

2817. transformed Gibbs energy of reaction for AGM3PH
   ∆rG' for R_AGM3PH <-> ∆rG' forward coupling for R_AGM3PH  (cytosol)

2818. forward use variable for HOMt2pp
   1000 flux forward coupling for R_HOMt2pp -> 1000 ∆rG' forward coupling for R_HOMt2pp  (cytosol)

2819. transformed Gibbs energy of reaction for HOMt2pp
   ∆rG' for R_HOMt2pp <-> ∆rG' forward coupling for R_HOMt2pp  (cytosol)

2820. forward use variable for AGM3PApp
   1000 flux forward coupling for R_AGM3PApp -> 1000 ∆rG' forward coupling for R_AGM3PApp  (cytosol)

2821. transformed Gibbs energy of reaction for AGM3PApp
   ∆rG' for R_AGM3PApp <-> ∆rG' forward coupling for R_AGM3PApp  (cytosol)

2822. reverse use variable for HOMtex
   1000 flux reverse coupling for R_HOMtex -> 1000 ∆rG' reverse coupling for R_HOMtex + simultaneous use for R_HOMtex  (cytosol)

2823. transformed Gibbs energy of reaction for HOMtex
   ∆rG' for R_HOMtex + ∆rG' reverse coupling for R_HOMtex <-> ∆rG' forward coupling for R_HOMtex  (cytosol)

2824. forward use variable for HOMtex
   1000 flux forward coupling for R_HOMtex -> 1000 ∆rG' forward coupling for R_HOMtex + simultaneous use for R_HOMtex  (cytosol)

2825. reverse use variable for SO2tex
   1000 flux reverse coupling for R_SO2tex -> 1000 ∆rG' reverse coupling for R_SO2tex + simultaneous use for R_SO2tex  (cytosol)

2826. transformed Gibbs energy of reaction for SO2tex
   ∆rG' for R_SO2tex + ∆rG' reverse coupling for R_SO2tex <-> ∆rG' forward coupling for R_SO2tex  (cytosol)

2827. forward use variable for SO2tex
   1000 flux forward coupling for R_SO2tex -> 1000 ∆rG' forward coupling for R_SO2tex + simultaneous use for R_SO2tex  (cytosol)

2828. reverse use variable for SO2tpp
   1000 flux reverse coupling for R_SO2tpp -> 1000 ∆rG' reverse coupling for R_SO2tpp + simultaneous use for R_SO2tpp  (cytosol)

2829. transformed Gibbs energy of reaction for SO2tpp
   ∆rG' for R_SO2tpp + ∆rG' reverse coupling for R_SO2tpp <-> ∆rG' forward coupling for R_SO2tpp  (cytosol)

2830. forward use variable for SO2tpp
   1000 flux forward coupling for R_SO2tpp -> 1000 ∆rG' forward coupling for R_SO2tpp + simultaneous use for R_SO2tpp  (cytosol)

2831. forward use variable for LDH_D2
   1000 flux forward coupling for R_LDH_D2 -> 1000 ∆rG' forward coupling for R_LDH_D2  (cytosol)

2832. transformed Gibbs energy of reaction for LDH_D2
   ∆rG' for R_LDH_D2 <-> ∆rG' forward coupling for R_LDH_D2  (cytosol)

2833. reverse use variable for SUCOAS
   1000 flux reverse coupling for R_SUCOAS -> 1000 ∆rG' reverse coupling for R_SUCOAS + simultaneous use for R_SUCOAS  (cytosol)

2834. transformed Gibbs energy of reaction for SUCOAS
   ∆rG' for R_SUCOAS + ∆rG' reverse coupling for R_SUCOAS <-> ∆rG' forward coupling for R_SUCOAS  (cytosol)

2835. forward use variable for SUCOAS
   1000 flux forward coupling for R_SUCOAS -> 1000 ∆rG' forward coupling for R_SUCOAS + simultaneous use for R_SUCOAS  (cytosol)

2836. forward use variable for SUCBZL
   1000 flux forward coupling for R_SUCBZL -> 1000 ∆rG' forward coupling for R_SUCBZL  (cytosol)

2837. transformed Gibbs energy of reaction for SUCBZL
   ∆rG' for R_SUCBZL <-> ∆rG' forward coupling for R_SUCBZL  (cytosol)

2838. forward use variable for CYSDDS
   1000 flux forward coupling for R_CYSDDS -> 1000 ∆rG' forward coupling for R_CYSDDS  (cytosol)

2839. transformed Gibbs energy of reaction for CYSDDS
   ∆rG' for R_CYSDDS <-> ∆rG' forward coupling for R_CYSDDS  (cytosol)

2840. forward use variable for CYStpp
   1000 flux forward coupling for R_CYStpp -> 1000 ∆rG' forward coupling for R_CYStpp  (cytosol)

2841. transformed Gibbs energy of reaction for CYStpp
   ∆rG' for R_CYStpp <-> ∆rG' forward coupling for R_CYStpp  (cytosol)

2842. forward use variable for NTP1
   1000 flux forward coupling for R_NTP1 -> 1000 ∆rG' forward coupling for R_NTP1  (cytosol)

2843. transformed Gibbs energy of reaction for NTP1
   ∆rG' for R_NTP1 <-> ∆rG' forward coupling for R_NTP1  (cytosol)

2844. reverse use variable for DAMPtex
   1000 flux reverse coupling for R_DAMPtex -> 1000 ∆rG' reverse coupling for R_DAMPtex + simultaneous use for R_DAMPtex  (cytosol)

2845. transformed Gibbs energy of reaction for DAMPtex
   ∆rG' for R_DAMPtex + ∆rG' reverse coupling for R_DAMPtex <-> ∆rG' forward coupling for R_DAMPtex  (cytosol)

2846. forward use variable for DAMPtex
   1000 flux forward coupling for R_DAMPtex -> 1000 ∆rG' forward coupling for R_DAMPtex + simultaneous use for R_DAMPtex  (cytosol)

2847. reverse use variable for DCMPtex
   1000 flux reverse coupling for R_DCMPtex -> 1000 ∆rG' reverse coupling for R_DCMPtex + simultaneous use for R_DCMPtex  (cytosol)

2848. transformed Gibbs energy of reaction for DCMPtex
   ∆rG' for R_DCMPtex + ∆rG' reverse coupling for R_DCMPtex <-> ∆rG' forward coupling for R_DCMPtex  (cytosol)

2849. forward use variable for DCMPtex
   1000 flux forward coupling for R_DCMPtex -> 1000 ∆rG' forward coupling for R_DCMPtex + simultaneous use for R_DCMPtex  (cytosol)

2850. reverse use variable for DGMPtex
   1000 flux reverse coupling for R_DGMPtex -> 1000 ∆rG' reverse coupling for R_DGMPtex + simultaneous use for R_DGMPtex  (cytosol)

2851. transformed Gibbs energy of reaction for DGMPtex
   ∆rG' for R_DGMPtex + ∆rG' reverse coupling for R_DGMPtex <-> ∆rG' forward coupling for R_DGMPtex  (cytosol)

2852. forward use variable for DGMPtex
   1000 flux forward coupling for R_DGMPtex -> 1000 ∆rG' forward coupling for R_DGMPtex + simultaneous use for R_DGMPtex  (cytosol)

2853. reverse use variable for DTMPtex
   1000 flux reverse coupling for R_DTMPtex -> 1000 ∆rG' reverse coupling for R_DTMPtex + simultaneous use for R_DTMPtex  (cytosol)

2854. transformed Gibbs energy of reaction for DTMPtex
   ∆rG' for R_DTMPtex + ∆rG' reverse coupling for R_DTMPtex <-> ∆rG' forward coupling for R_DTMPtex  (cytosol)

2855. forward use variable for DTMPtex
   1000 flux forward coupling for R_DTMPtex -> 1000 ∆rG' forward coupling for R_DTMPtex + simultaneous use for R_DTMPtex  (cytosol)

2856. forward use variable for ACSERtpp
   1000 flux forward coupling for R_ACSERtpp -> 1000 ∆rG' forward coupling for R_ACSERtpp  (cytosol)

2857. transformed Gibbs energy of reaction for ACSERtpp
   ∆rG' for R_ACSERtpp <-> ∆rG' forward coupling for R_ACSERtpp  (cytosol)

2858. reverse use variable for ACSERtex
   1000 flux reverse coupling for R_ACSERtex -> 1000 ∆rG' reverse coupling for R_ACSERtex + simultaneous use for R_ACSERtex  (cytosol)

2859. transformed Gibbs energy of reaction for ACSERtex
   ∆rG' for R_ACSERtex + ∆rG' reverse coupling for R_ACSERtex <-> ∆rG' forward coupling for R_ACSERtex  (cytosol)

2860. forward use variable for ACSERtex
   1000 flux forward coupling for R_ACSERtex -> 1000 ∆rG' forward coupling for R_ACSERtex + simultaneous use for R_ACSERtex  (cytosol)

2861. forward use variable for LALDO3
   1000 flux forward coupling for R_LALDO3 -> 1000 ∆rG' forward coupling for R_LALDO3  (cytosol)

2862. transformed Gibbs energy of reaction for LALDO3
   ∆rG' for R_LALDO3 <-> ∆rG' forward coupling for R_LALDO3  (cytosol)

2863. forward use variable for NTP10
   1000 flux forward coupling for R_NTP10 -> 1000 ∆rG' forward coupling for R_NTP10  (cytosol)

2864. transformed Gibbs energy of reaction for NTP10
   ∆rG' for R_NTP10 <-> ∆rG' forward coupling for R_NTP10  (cytosol)

2865. forward use variable for PRAIS
   1000 flux forward coupling for R_PRAIS -> 1000 ∆rG' forward coupling for R_PRAIS  (cytosol)

2866. transformed Gibbs energy of reaction for PRAIS
   ∆rG' for R_PRAIS <-> ∆rG' forward coupling for R_PRAIS  (cytosol)

2867. forward use variable for GDMANE
   1000 flux forward coupling for R_GDMANE -> 1000 ∆rG' forward coupling for R_GDMANE  (cytosol)

2868. transformed Gibbs energy of reaction for GDMANE
   ∆rG' for R_GDMANE <-> ∆rG' forward coupling for R_GDMANE  (cytosol)

2869. forward use variable for GPDDA4
   1000 flux forward coupling for R_GPDDA4 -> 1000 ∆rG' forward coupling for R_GPDDA4  (cytosol)

2870. transformed Gibbs energy of reaction for GPDDA4
   ∆rG' for R_GPDDA4 <-> ∆rG' forward coupling for R_GPDDA4  (cytosol)

2871. forward use variable for LPLIPAL2ATG120
   1000 flux forward coupling for R_LPLIPAL2ATG120 -> 1000 ∆rG' forward coupling for R_LPLIPAL2ATG120  (cytosol)

2872. transformed Gibbs energy of reaction for LPLIPAL2ATG120
   ∆rG' for R_LPLIPAL2ATG120 <-> ∆rG' forward coupling for R_LPLIPAL2ATG120  (cytosol)

2873. forward use variable for PLIPA1E140pp
   1000 flux forward coupling for R_PLIPA1E140pp -> 1000 ∆rG' forward coupling for R_PLIPA1E140pp  (cytosol)

2874. transformed Gibbs energy of reaction for PLIPA1E140pp
   ∆rG' for R_PLIPA1E140pp <-> ∆rG' forward coupling for R_PLIPA1E140pp  (cytosol)

2875. forward use variable for LPLIPAL2E140
   1000 flux forward coupling for R_LPLIPAL2E140 -> 1000 ∆rG' forward coupling for R_LPLIPAL2E140  (cytosol)

2876. transformed Gibbs energy of reaction for LPLIPAL2E140
   ∆rG' for R_LPLIPAL2E140 <-> ∆rG' forward coupling for R_LPLIPAL2E140  (cytosol)

2877. forward use variable for PLIPA1E160pp
   1000 flux forward coupling for R_PLIPA1E160pp -> 1000 ∆rG' forward coupling for R_PLIPA1E160pp  (cytosol)

2878. transformed Gibbs energy of reaction for PLIPA1E160pp
   ∆rG' for R_PLIPA1E160pp <-> ∆rG' forward coupling for R_PLIPA1E160pp  (cytosol)

2879. reverse use variable for GALKr
   1000 flux reverse coupling for R_GALKr -> 1000 ∆rG' reverse coupling for R_GALKr + simultaneous use for R_GALKr  (cytosol)

2880. transformed Gibbs energy of reaction for GALKr
   ∆rG' for R_GALKr + ∆rG' reverse coupling for R_GALKr <-> ∆rG' forward coupling for R_GALKr  (cytosol)

2881. forward use variable for GALKr
   1000 flux forward coupling for R_GALKr -> 1000 ∆rG' forward coupling for R_GALKr + simultaneous use for R_GALKr  (cytosol)

2882. forward use variable for PLIPA1E161pp
   1000 flux forward coupling for R_PLIPA1E161pp -> 1000 ∆rG' forward coupling for R_PLIPA1E161pp  (cytosol)

2883. transformed Gibbs energy of reaction for PLIPA1E161pp
   ∆rG' for R_PLIPA1E161pp <-> ∆rG' forward coupling for R_PLIPA1E161pp  (cytosol)

2884. forward use variable for LPLIPAL2E180
   1000 flux forward coupling for R_LPLIPAL2E180 -> 1000 ∆rG' forward coupling for R_LPLIPAL2E180  (cytosol)

2885. transformed Gibbs energy of reaction for LPLIPAL2E180
   ∆rG' for R_LPLIPAL2E180 <-> ∆rG' forward coupling for R_LPLIPAL2E180  (cytosol)

2886. forward use variable for LPLIPAL2G161
   1000 flux forward coupling for R_LPLIPAL2G161 -> 1000 ∆rG' forward coupling for R_LPLIPAL2G161  (cytosol)

2887. transformed Gibbs energy of reaction for LPLIPAL2G161
   ∆rG' for R_LPLIPAL2G161 <-> ∆rG' forward coupling for R_LPLIPAL2G161  (cytosol)

2888. forward use variable for LPLIPAL2G181
   1000 flux forward coupling for R_LPLIPAL2G181 -> 1000 ∆rG' forward coupling for R_LPLIPAL2G181  (cytosol)

2889. transformed Gibbs energy of reaction for LPLIPAL2G181
   ∆rG' for R_LPLIPAL2G181 <-> ∆rG' forward coupling for R_LPLIPAL2G181  (cytosol)

2890. forward use variable for 2AGPE120tipp
   1000 flux forward coupling for R_2AGPE120tipp -> 1000 ∆rG' forward coupling for R_2AGPE120tipp  (cytosol)

2891. transformed Gibbs energy of reaction for 2AGPE120tipp
   ∆rG' for R_2AGPE120tipp <-> ∆rG' forward coupling for R_2AGPE120tipp  (cytosol)

2892. forward use variable for HXCT
   1000 flux forward coupling for R_HXCT -> 1000 ∆rG' forward coupling for R_HXCT  (cytosol)

2893. transformed Gibbs energy of reaction for HXCT
   ∆rG' for R_HXCT <-> ∆rG' forward coupling for R_HXCT  (cytosol)

2894. forward use variable for 2AGPEAT160
   1000 flux forward coupling for R_2AGPEAT160 -> 1000 ∆rG' forward coupling for R_2AGPEAT160  (cytosol)

2895. transformed Gibbs energy of reaction for 2AGPEAT160
   ∆rG' for R_2AGPEAT160 <-> ∆rG' forward coupling for R_2AGPEAT160  (cytosol)

2896. forward use variable for PANTS
   1000 flux forward coupling for R_PANTS -> 1000 ∆rG' forward coupling for R_PANTS  (cytosol)

2897. transformed Gibbs energy of reaction for PANTS
   ∆rG' for R_PANTS <-> ∆rG' forward coupling for R_PANTS  (cytosol)

2898. forward use variable for G3PGabcpp
   1000 flux forward coupling for R_G3PGabcpp -> 1000 ∆rG' forward coupling for R_G3PGabcpp  (cytosol)

2899. transformed Gibbs energy of reaction for G3PGabcpp
   ∆rG' for R_G3PGabcpp <-> ∆rG' forward coupling for R_G3PGabcpp  (cytosol)

2900. forward use variable for G3PIabcpp
   1000 flux forward coupling for R_G3PIabcpp -> 1000 ∆rG' forward coupling for R_G3PIabcpp  (cytosol)

2901. transformed Gibbs energy of reaction for G3PIabcpp
   ∆rG' for R_G3PIabcpp <-> ∆rG' forward coupling for R_G3PIabcpp  (cytosol)

2902. reverse use variable for DURADx
   1000 flux reverse coupling for R_DURADx -> 1000 ∆rG' reverse coupling for R_DURADx + simultaneous use for R_DURADx  (cytosol)

2903. transformed Gibbs energy of reaction for DURADx
   ∆rG' for R_DURADx + ∆rG' reverse coupling for R_DURADx <-> ∆rG' forward coupling for R_DURADx  (cytosol)

2904. forward use variable for DURADx
   1000 flux forward coupling for R_DURADx -> 1000 ∆rG' forward coupling for R_DURADx + simultaneous use for R_DURADx  (cytosol)

2905. reverse use variable for ECOAH7
   1000 flux reverse coupling for R_ECOAH7 -> 1000 ∆rG' reverse coupling for R_ECOAH7 + simultaneous use for R_ECOAH7  (cytosol)

2906. transformed Gibbs energy of reaction for ECOAH7
   ∆rG' for R_ECOAH7 + ∆rG' reverse coupling for R_ECOAH7 <-> ∆rG' forward coupling for R_ECOAH7  (cytosol)

2907. forward use variable for ECOAH7
   1000 flux forward coupling for R_ECOAH7 -> 1000 ∆rG' forward coupling for R_ECOAH7 + simultaneous use for R_ECOAH7  (cytosol)

2908. forward use variable for G1PPpp
   1000 flux forward coupling for R_G1PPpp -> 1000 ∆rG' forward coupling for R_G1PPpp  (cytosol)

2909. transformed Gibbs energy of reaction for G1PPpp
   ∆rG' for R_G1PPpp <-> ∆rG' forward coupling for R_G1PPpp  (cytosol)

2910. forward use variable for GALCTND
   1000 flux forward coupling for R_GALCTND -> 1000 ∆rG' forward coupling for R_GALCTND  (cytosol)

2911. transformed Gibbs energy of reaction for GALCTND
   ∆rG' for R_GALCTND <-> ∆rG' forward coupling for R_GALCTND  (cytosol)

2912. forward use variable for GCALDD
   1000 flux forward coupling for R_GCALDD -> 1000 ∆rG' forward coupling for R_GCALDD  (cytosol)

2913. transformed Gibbs energy of reaction for GCALDD
   ∆rG' for R_GCALDD <-> ∆rG' forward coupling for R_GCALDD  (cytosol)

2914. forward use variable for HISTP
   1000 flux forward coupling for R_HISTP -> 1000 ∆rG' forward coupling for R_HISTP  (cytosol)

2915. transformed Gibbs energy of reaction for HISTP
   ∆rG' for R_HISTP <-> ∆rG' forward coupling for R_HISTP  (cytosol)

2916. forward use variable for G3PSabcpp
   1000 flux forward coupling for R_G3PSabcpp -> 1000 ∆rG' forward coupling for R_G3PSabcpp  (cytosol)

2917. transformed Gibbs energy of reaction for G3PSabcpp
   ∆rG' for R_G3PSabcpp <-> ∆rG' forward coupling for R_G3PSabcpp  (cytosol)

2918. forward use variable for QMO2
   1000 flux forward coupling for R_QMO2 -> 1000 ∆rG' forward coupling for R_QMO2  (cytosol)

2919. transformed Gibbs energy of reaction for QMO2
   ∆rG' for R_QMO2 <-> ∆rG' forward coupling for R_QMO2  (cytosol)

2920. forward use variable for QMO3
   1000 flux forward coupling for R_QMO3 -> 1000 ∆rG' forward coupling for R_QMO3  (cytosol)

2921. transformed Gibbs energy of reaction for QMO3
   ∆rG' for R_QMO3 <-> ∆rG' forward coupling for R_QMO3  (cytosol)

2922. forward use variable for LPLIPAL2E141
   1000 flux forward coupling for R_LPLIPAL2E141 -> 1000 ∆rG' forward coupling for R_LPLIPAL2E141  (cytosol)

2923. transformed Gibbs energy of reaction for LPLIPAL2E141
   ∆rG' for R_LPLIPAL2E141 <-> ∆rG' forward coupling for R_LPLIPAL2E141  (cytosol)

2924. forward use variable for LPLIPAL2E161
   1000 flux forward coupling for R_LPLIPAL2E161 -> 1000 ∆rG' forward coupling for R_LPLIPAL2E161  (cytosol)

2925. transformed Gibbs energy of reaction for LPLIPAL2E161
   ∆rG' for R_LPLIPAL2E161 <-> ∆rG' forward coupling for R_LPLIPAL2E161  (cytosol)

2926. reverse use variable for LDH_D
   1000 flux reverse coupling for R_LDH_D -> 1000 ∆rG' reverse coupling for R_LDH_D + simultaneous use for R_LDH_D  (cytosol)

2927. transformed Gibbs energy of reaction for LDH_D
   ∆rG' for R_LDH_D + ∆rG' reverse coupling for R_LDH_D <-> ∆rG' forward coupling for R_LDH_D  (cytosol)

2928. forward use variable for LDH_D
   1000 flux forward coupling for R_LDH_D -> 1000 ∆rG' forward coupling for R_LDH_D + simultaneous use for R_LDH_D  (cytosol)

2929. forward use variable for AMALT4
   1000 flux forward coupling for R_AMALT4 -> 1000 ∆rG' forward coupling for R_AMALT4  (cytosol)

2930. transformed Gibbs energy of reaction for AMALT4
   ∆rG' for R_AMALT4 <-> ∆rG' forward coupling for R_AMALT4  (cytosol)

2931. forward use variable for NTD11
   1000 flux forward coupling for R_NTD11 -> 1000 ∆rG' forward coupling for R_NTD11  (cytosol)

2932. transformed Gibbs energy of reaction for NTD11
   ∆rG' for R_NTD11 <-> ∆rG' forward coupling for R_NTD11  (cytosol)

2933. forward use variable for LPLIPAL2E181
   1000 flux forward coupling for R_LPLIPAL2E181 -> 1000 ∆rG' forward coupling for R_LPLIPAL2E181  (cytosol)

2934. transformed Gibbs energy of reaction for LPLIPAL2E181
   ∆rG' for R_LPLIPAL2E181 <-> ∆rG' forward coupling for R_LPLIPAL2E181  (cytosol)

2935. forward use variable for LPLIPAL2G180
   1000 flux forward coupling for R_LPLIPAL2G180 -> 1000 ∆rG' forward coupling for R_LPLIPAL2G180  (cytosol)

2936. transformed Gibbs energy of reaction for LPLIPAL2G180
   ∆rG' for R_LPLIPAL2G180 <-> ∆rG' forward coupling for R_LPLIPAL2G180  (cytosol)

2937. forward use variable for LPLIPAL2G141
   1000 flux forward coupling for R_LPLIPAL2G141 -> 1000 ∆rG' forward coupling for R_LPLIPAL2G141  (cytosol)

2938. transformed Gibbs energy of reaction for LPLIPAL2G141
   ∆rG' for R_LPLIPAL2G141 <-> ∆rG' forward coupling for R_LPLIPAL2G141  (cytosol)

2939. forward use variable for 2AGPA120tipp
   1000 flux forward coupling for R_2AGPA120tipp -> 1000 ∆rG' forward coupling for R_2AGPA120tipp  (cytosol)

2940. transformed Gibbs energy of reaction for 2AGPA120tipp
   ∆rG' for R_2AGPA120tipp <-> ∆rG' forward coupling for R_2AGPA120tipp  (cytosol)

2941. forward use variable for 2AGPG180tipp
   1000 flux forward coupling for R_2AGPG180tipp -> 1000 ∆rG' forward coupling for R_2AGPG180tipp  (cytosol)

2942. transformed Gibbs energy of reaction for 2AGPG180tipp
   ∆rG' for R_2AGPG180tipp <-> ∆rG' forward coupling for R_2AGPG180tipp  (cytosol)

2943. reverse use variable for IPDDI
   1000 flux reverse coupling for R_IPDDI -> 1000 ∆rG' reverse coupling for R_IPDDI + simultaneous use for R_IPDDI  (cytosol)

2944. transformed Gibbs energy of reaction for IPDDI
   ∆rG' for R_IPDDI + ∆rG' reverse coupling for R_IPDDI <-> ∆rG' forward coupling for R_IPDDI  (cytosol)

2945. forward use variable for IPDDI
   1000 flux forward coupling for R_IPDDI -> 1000 ∆rG' forward coupling for R_IPDDI + simultaneous use for R_IPDDI  (cytosol)

2946. forward use variable for ORNDC
   1000 flux forward coupling for R_ORNDC -> 1000 ∆rG' forward coupling for R_ORNDC  (cytosol)

2947. transformed Gibbs energy of reaction for ORNDC
   ∆rG' for R_ORNDC <-> ∆rG' forward coupling for R_ORNDC  (cytosol)

2948. reverse use variable for ALAALAtex
   1000 flux reverse coupling for R_ALAALAtex -> 1000 ∆rG' reverse coupling for R_ALAALAtex + simultaneous use for R_ALAALAtex  (cytosol)

2949. transformed Gibbs energy of reaction for ALAALAtex
   ∆rG' for R_ALAALAtex + ∆rG' reverse coupling for R_ALAALAtex <-> ∆rG' forward coupling for R_ALAALAtex  (cytosol)

2950. forward use variable for ALAALAtex
   1000 flux forward coupling for R_ALAALAtex -> 1000 ∆rG' forward coupling for R_ALAALAtex + simultaneous use for R_ALAALAtex  (cytosol)

2951. forward use variable for FACOAL181t2pp
   1000 flux forward coupling for R_FACOAL181t2pp -> 1000 ∆rG' forward coupling for R_FACOAL181t2pp  (cytosol)

2952. transformed Gibbs energy of reaction for FACOAL181t2pp
   ∆rG' for R_FACOAL181t2pp <-> ∆rG' forward coupling for R_FACOAL181t2pp  (cytosol)

2953. forward use variable for 2AGPGAT180
   1000 flux forward coupling for R_2AGPGAT180 -> 1000 ∆rG' forward coupling for R_2AGPGAT180  (cytosol)

2954. transformed Gibbs energy of reaction for 2AGPGAT180
   ∆rG' for R_2AGPGAT180 <-> ∆rG' forward coupling for R_2AGPGAT180  (cytosol)

2955. forward use variable for 2AGPGAT181
   1000 flux forward coupling for R_2AGPGAT181 -> 1000 ∆rG' forward coupling for R_2AGPGAT181  (cytosol)

2956. transformed Gibbs energy of reaction for 2AGPGAT181
   ∆rG' for R_2AGPGAT181 <-> ∆rG' forward coupling for R_2AGPGAT181  (cytosol)

2957. forward use variable for DHQS
   1000 flux forward coupling for R_DHQS -> 1000 ∆rG' forward coupling for R_DHQS  (cytosol)

2958. transformed Gibbs energy of reaction for DHQS
   ∆rG' for R_DHQS <-> ∆rG' forward coupling for R_DHQS  (cytosol)

2959. forward use variable for 2AGPG141tipp
   1000 flux forward coupling for R_2AGPG141tipp -> 1000 ∆rG' forward coupling for R_2AGPG141tipp  (cytosol)

2960. transformed Gibbs energy of reaction for 2AGPG141tipp
   ∆rG' for R_2AGPG141tipp <-> ∆rG' forward coupling for R_2AGPG141tipp  (cytosol)

2961. forward use variable for 2AGPG161tipp
   1000 flux forward coupling for R_2AGPG161tipp -> 1000 ∆rG' forward coupling for R_2AGPG161tipp  (cytosol)

2962. transformed Gibbs energy of reaction for 2AGPG161tipp
   ∆rG' for R_2AGPG161tipp <-> ∆rG' forward coupling for R_2AGPG161tipp  (cytosol)

2963. forward use variable for 2AGPG181tipp
   1000 flux forward coupling for R_2AGPG181tipp -> 1000 ∆rG' forward coupling for R_2AGPG181tipp  (cytosol)

2964. transformed Gibbs energy of reaction for 2AGPG181tipp
   ∆rG' for R_2AGPG181tipp <-> ∆rG' forward coupling for R_2AGPG181tipp  (cytosol)

2965. forward use variable for 2AGPEAT140
   1000 flux forward coupling for R_2AGPEAT140 -> 1000 ∆rG' forward coupling for R_2AGPEAT140  (cytosol)

2966. transformed Gibbs energy of reaction for 2AGPEAT140
   ∆rG' for R_2AGPEAT140 <-> ∆rG' forward coupling for R_2AGPEAT140  (cytosol)

2967. forward use variable for 2AGPEAT120
   1000 flux forward coupling for R_2AGPEAT120 -> 1000 ∆rG' forward coupling for R_2AGPEAT120  (cytosol)

2968. transformed Gibbs energy of reaction for 2AGPEAT120
   ∆rG' for R_2AGPEAT120 <-> ∆rG' forward coupling for R_2AGPEAT120  (cytosol)

2969. forward use variable for DASYN160
   1000 flux forward coupling for R_DASYN160 -> 1000 ∆rG' forward coupling for R_DASYN160  (cytosol)

2970. transformed Gibbs energy of reaction for DASYN160
   ∆rG' for R_DASYN160 <-> ∆rG' forward coupling for R_DASYN160  (cytosol)

2971. forward use variable for DASYN161
   1000 flux forward coupling for R_DASYN161 -> 1000 ∆rG' forward coupling for R_DASYN161  (cytosol)

2972. transformed Gibbs energy of reaction for DASYN161
   ∆rG' for R_DASYN161 <-> ∆rG' forward coupling for R_DASYN161  (cytosol)

2973. forward use variable for DASYN181
   1000 flux forward coupling for R_DASYN181 -> 1000 ∆rG' forward coupling for R_DASYN181  (cytosol)

2974. transformed Gibbs energy of reaction for DASYN181
   ∆rG' for R_DASYN181 <-> ∆rG' forward coupling for R_DASYN181  (cytosol)

2975. forward use variable for CDAPPA161
   1000 flux forward coupling for R_CDAPPA161 -> 1000 ∆rG' forward coupling for R_CDAPPA161  (cytosol)

2976. transformed Gibbs energy of reaction for CDAPPA161
   ∆rG' for R_CDAPPA161 <-> ∆rG' forward coupling for R_CDAPPA161  (cytosol)

2977. forward use variable for 2AGPEAT161
   1000 flux forward coupling for R_2AGPEAT161 -> 1000 ∆rG' forward coupling for R_2AGPEAT161  (cytosol)

2978. transformed Gibbs energy of reaction for 2AGPEAT161
   ∆rG' for R_2AGPEAT161 <-> ∆rG' forward coupling for R_2AGPEAT161  (cytosol)

2979. forward use variable for 2AGPEAT141
   1000 flux forward coupling for R_2AGPEAT141 -> 1000 ∆rG' forward coupling for R_2AGPEAT141  (cytosol)

2980. transformed Gibbs energy of reaction for 2AGPEAT141
   ∆rG' for R_2AGPEAT141 <-> ∆rG' forward coupling for R_2AGPEAT141  (cytosol)

2981. forward use variable for 2AGPGAT160
   1000 flux forward coupling for R_2AGPGAT160 -> 1000 ∆rG' forward coupling for R_2AGPGAT160  (cytosol)